Fatty acid biosynthesis - Pandoraea pnomenusa DSM 16536
KEGG pathway ppnm00061
Organism: Pandoraea pnomenusa DSM 16536 (Prokaryotes > Bacteria > Betaproteobacteria > Pandoraea)
The steps and any description are KEGG's general ones. This genome's genes are matched to them by orthology.
Class: Metabolism > Lipid metabolism

Fatty acid biosynthesis, elongation (module M00083, complete in this genome)
1. Acetyl-[acyl-carrier protein] + Malonyl-[acyl-carrier protein] => Acetoacetyl-[acp]. Acetyl-[acyl-carrier protein] + Malonyl-[acyl-carrier protein] <=> Acetoacetyl-[acp] + CO2 + Acyl-carrier protein (R04355, EC 2.3.1.179). Catalysed by 3-oxoacyl-[acyl-carrier-protein] synthase II: LV28_09855.
2. Acetoacetyl-[acp] <=> (3R)-3-Hydroxybutanoyl-[acyl-carrier protein]. (3R)-3-Hydroxybutanoyl-[acyl-carrier protein] + NADP+ <=> Acetoacetyl-[acp] + NADPH + H+ (R04533, EC 1.1.1.100). Catalysed by 3-oxoacyl-[acyl-carrier protein] reductase: LV28_00355, fabG (LV28_03530), LV28_05315, LV28_08390, LV28_08965, LV28_09480, fabG (LV28_09865), LV28_12065, fabG (LV28_21185).
3. (3R)-3-Hydroxybutanoyl-[acyl-carrier protein] <=> But-2-enoyl-[acyl-carrier protein]. (3R)-3-Hydroxybutanoyl-[acyl-carrier protein] <=> But-2-enoyl-[acyl-carrier protein] + H2O (R04428, EC 4.2.1.59). Catalysed by 3-hydroxyacyl-[acyl-carrier-protein] dehydratase: fabZ (LV28_01030).
4. But-2-enoyl-[acyl-carrier protein] <=> Butyryl-[acp]. Butyryl-[acp] + NAD+ <=> But-2-enoyl-[acyl-carrier protein] + NADH + H+ (R04429, EC 1.3.1.9). Catalysed by enoyl-[acyl-carrier protein] reductase / trans-2-enoyl-CoA reductase (NAD+): LV28_07365.
5. Butyryl-[acp] + Malonyl-[acyl-carrier protein] => 3-Oxohexanoyl-[acp]. Butyryl-[acp] + Malonyl-[acyl-carrier protein] <=> 3-Oxohexanoyl-[acp] + CO2 + Acyl-carrier protein (R04952, EC 2.3.1.179). Catalysed by 3-oxoacyl-[acyl-carrier-protein] synthase II: LV28_09855.
6. 3-Oxohexanoyl-[acp] <=> (3R)-3-Hydroxyhexanoyl-[acyl-carrier protein]. (3R)-3-Hydroxyhexanoyl-[acyl-carrier protein] + NADP+ <=> 3-Oxohexanoyl-[acp] + NADPH + H+ (R04953, EC 1.1.1.100). Catalysed by 3-oxoacyl-[acyl-carrier protein] reductase: LV28_00355, fabG, LV28_05315, LV28_08390, LV28_08965, LV28_09480, LV28_12065.
7. (3R)-3-Hydroxyhexanoyl-[acyl-carrier protein] <=> trans-Hex-2-enoyl-[acp]. (3R)-3-Hydroxyhexanoyl-[acyl-carrier protein] <=> trans-Hex-2-enoyl-[acp] + H2O (R04954, EC 4.2.1.59). Catalysed by 3-hydroxyacyl-[acyl-carrier-protein] dehydratase: fabZ.
8. trans-Hex-2-enoyl-[acp] <=> Hexanoyl-[acp]. Hexanoyl-[acp] + NAD+ <=> trans-Hex-2-enoyl-[acp] + NADH + H+ (R04955, EC 1.3.1.9). Catalysed by enoyl-[acyl-carrier protein] reductase / trans-2-enoyl-CoA reductase (NAD+): LV28_07365.
9. Hexanoyl-[acp] + Malonyl-[acyl-carrier protein] => 3-Oxooctanoyl-[acp]. Hexanoyl-[acp] + Malonyl-[acyl-carrier protein] <=> 3-Oxooctanoyl-[acp] + CO2 + Acyl-carrier protein (R04957, EC 2.3.1.179). Catalysed by 3-oxoacyl-[acyl-carrier-protein] synthase II: LV28_09855.
10. 3-Oxooctanoyl-[acp] <=> (3R)-3-Hydroxyoctanoyl-[acyl-carrier protein]. (3R)-3-Hydroxyoctanoyl-[acyl-carrier protein] + NADP+ <=> 3-Oxooctanoyl-[acp] + NADPH + H+ (R04536, EC 1.1.1.100). Catalysed by 3-oxoacyl-[acyl-carrier protein] reductase: LV28_00355, fabG, LV28_05315, LV28_08390, LV28_08965, LV28_09480, LV28_12065.
11. (3R)-3-Hydroxyoctanoyl-[acyl-carrier protein] <=> trans-Oct-2-enoyl-[acp]. (3R)-3-Hydroxyoctanoyl-[acyl-carrier protein] <=> trans-Oct-2-enoyl-[acp] + H2O (R04537, EC 4.2.1.59). Catalysed by 3-hydroxyacyl-[acyl-carrier-protein] dehydratase: fabZ.
12. trans-Oct-2-enoyl-[acp] <=> Octanoyl-[acp]. Octanoyl-[acp] + NAD+ <=> trans-Oct-2-enoyl-[acp] + NADH + H+ (R04958, EC 1.3.1.9). Catalysed by enoyl-[acyl-carrier protein] reductase / trans-2-enoyl-CoA reductase (NAD+): LV28_07365.
13. Octanoyl-[acp] + Malonyl-[acyl-carrier protein] => 3-Oxodecanoyl-[acp]. Octanoyl-[acp] + Malonyl-[acyl-carrier protein] <=> 3-Oxodecanoyl-[acp] + CO2 + Acyl-carrier protein (R04960, EC 2.3.1.179). Catalysed by 3-oxoacyl-[acyl-carrier-protein] synthase II: LV28_09855.
14. 3-Oxodecanoyl-[acp] <=> (3R)-3-Hydroxydecanoyl-[acyl-carrier protein]. (3R)-3-Hydroxydecanoyl-[acyl-carrier protein] + NADP+ <=> 3-Oxodecanoyl-[acp] + NADPH (R04534, EC 1.1.1.100). Catalysed by 3-oxoacyl-[acyl-carrier protein] reductase: LV28_00355, fabG, LV28_05315, LV28_08390, LV28_08965, LV28_09480, LV28_12065.
15. (3R)-3-Hydroxydecanoyl-[acyl-carrier protein] <=> trans-Dec-2-enoyl-[acp]. (3R)-3-Hydroxydecanoyl-[acyl-carrier protein] <=> trans-Dec-2-enoyl-[acp] + H2O (R04535, EC 4.2.1.59). Catalysed by 3-hydroxyacyl-[acyl-carrier-protein] dehydratase: fabZ.
16. trans-Dec-2-enoyl-[acp] <=> Decanoyl-[acp]. Decanoyl-[acp] + NAD+ <=> trans-Dec-2-enoyl-[acp] + NADH + H+ (R04961, EC 1.3.1.9). Catalysed by enoyl-[acyl-carrier protein] reductase / trans-2-enoyl-CoA reductase (NAD+): LV28_07365.
17. Decanoyl-[acp] + Malonyl-[acyl-carrier protein] => 3-Oxododecanoyl-[acp]. Decanoyl-[acp] + Malonyl-[acyl-carrier protein] <=> 3-Oxododecanoyl-[acp] + CO2 + Acyl-carrier protein (R04963, EC 2.3.1.179). Catalysed by 3-oxoacyl-[acyl-carrier-protein] synthase II: LV28_09855.
18. 3-Oxododecanoyl-[acp] <=> (3R)-3-Hydroxydodecanoyl-[acyl-carrier protein]. (3R)-3-Hydroxydodecanoyl-[acyl-carrier protein] + NADP+ <=> 3-Oxododecanoyl-[acp] + NADPH + H+ (R04964, EC 1.1.1.100). Catalysed by 3-oxoacyl-[acyl-carrier protein] reductase: LV28_00355, fabG, LV28_05315, LV28_08390, LV28_08965, LV28_09480, LV28_12065.
19. (3R)-3-Hydroxydodecanoyl-[acyl-carrier protein] <=> trans-Dodec-2-enoyl-[acp]. (3R)-3-Hydroxydodecanoyl-[acyl-carrier protein] <=> trans-Dodec-2-enoyl-[acp] + H2O (R04965, EC 4.2.1.59). Catalysed by 3-hydroxyacyl-[acyl-carrier-protein] dehydratase: fabZ.
20. trans-Dodec-2-enoyl-[acp] <=> Dodecanoyl-[acyl-carrier protein]. Dodecanoyl-[acyl-carrier protein] + NAD+ <=> trans-Dodec-2-enoyl-[acp] + NADH + H+ (R04724, EC 1.3.1.9). Catalysed by enoyl-[acyl-carrier protein] reductase / trans-2-enoyl-CoA reductase (NAD+): LV28_07365.
21. Dodecanoyl-[acyl-carrier protein] + Malonyl-[acyl-carrier protein] => 3-Oxotetradecanoyl-[acp]. Dodecanoyl-[acyl-carrier protein] + Malonyl-[acyl-carrier protein] <=> 3-Oxotetradecanoyl-[acp] + CO2 + Acyl-carrier protein (R04726, EC 2.3.1.179). Catalysed by 3-oxoacyl-[acyl-carrier-protein] synthase II: LV28_09855.
22. 3-Oxotetradecanoyl-[acp] <=> (3R)-3-Hydroxytetradecanoyl-[acyl-carrier protein]. (3R)-3-Hydroxytetradecanoyl-[acyl-carrier protein] + NADP+ <=> 3-Oxotetradecanoyl-[acp] + NADPH + H+ (R04566, EC 1.1.1.100). Catalysed by 3-oxoacyl-[acyl-carrier protein] reductase: LV28_00355, fabG, LV28_05315, LV28_08390, LV28_08965, LV28_09480, LV28_12065.
23. (3R)-3-Hydroxytetradecanoyl-[acyl-carrier protein] <=> trans-Tetradec-2-enoyl-[acp]. (3R)-3-Hydroxytetradecanoyl-[acyl-carrier protein] <=> trans-Tetradec-2-enoyl-[acp] + H2O (R04568, EC 4.2.1.59). Catalysed by 3-hydroxyacyl-[acyl-carrier-protein] dehydratase: fabZ.
24. trans-Tetradec-2-enoyl-[acp] <=> Tetradecanoyl-[acp]. Tetradecanoyl-[acp] + NAD+ <=> trans-Tetradec-2-enoyl-[acp] + NADH + H+ (R04966, EC 1.3.1.9). Catalysed by enoyl-[acyl-carrier protein] reductase / trans-2-enoyl-CoA reductase (NAD+): LV28_07365.
25. Tetradecanoyl-[acp] + Malonyl-[acyl-carrier protein] => 3-Oxohexadecanoyl-[acp]. Tetradecanoyl-[acp] + Malonyl-[acyl-carrier protein] <=> 3-Oxohexadecanoyl-[acp] + CO2 + Acyl-carrier protein (R04968, EC 2.3.1.179). Catalysed by 3-oxoacyl-[acyl-carrier-protein] synthase II: LV28_09855.
26. 3-Oxohexadecanoyl-[acp] <=> (3R)-3-Hydroxypalmitoyl-[acyl-carrier protein]. (3R)-3-Hydroxypalmitoyl-[acyl-carrier protein] + NADP+ <=> 3-Oxohexadecanoyl-[acp] + NADPH + H+ (R04543, EC 1.1.1.100). Catalysed by 3-oxoacyl-[acyl-carrier protein] reductase: LV28_00355, fabG, LV28_05315, LV28_08390, LV28_08965, LV28_09480, LV28_12065.
27. (3R)-3-Hydroxypalmitoyl-[acyl-carrier protein] <=> trans-Hexadec-2-enoyl-[acp]. (3R)-3-Hydroxypalmitoyl-[acyl-carrier protein] <=> trans-Hexadec-2-enoyl-[acp] + H2O (R04544, EC 4.2.1.59). Catalysed by 3-hydroxyacyl-[acyl-carrier-protein] dehydratase: fabZ.
28. trans-Hexadec-2-enoyl-[acp] <=> Hexadecanoyl-[acp]. Hexadecanoyl-[acp] + NAD+ <=> trans-Hexadec-2-enoyl-[acp] + NADH + H+ (R04969, EC 1.3.1.9). Catalysed by enoyl-[acyl-carrier protein] reductase / trans-2-enoyl-CoA reductase (NAD+): LV28_07365.

Fatty acid biosynthesis, initiation (module M00082, complete in this genome)
1. Acetyl-CoA <=> Malonyl-CoA. ATP + Acetyl-CoA + HCO3- <=> ADP + Orthophosphate + Malonyl-CoA (R00742, EC 6.4.1.2). Catalysed by acetyl-CoA carboxylase, biotin carboxylase subunit: LV28_11205, LV28_12100; acetyl-CoA carboxylase carboxyl transferase subunit alpha: LV28_24080; acetyl-CoA carboxylase carboxyl transferase subunit beta: LV28_23970; acetyl-CoA carboxylase biotin carboxyl carrier protein: LV28_11200.
2. Malonyl-CoA => Malonyl-[acyl-carrier protein]. Malonyl-CoA + Acyl-carrier protein <=> CoA + Malonyl-[acyl-carrier protein] (R01626, EC 2.3.1.39). Catalysed by [acyl-carrier-protein] S-malonyltransferase: LV28_09870.
3. From the substrate of step 1: Acetyl-CoA => Acetyl-[acyl-carrier protein]. Reaction R01624. No gene is listed for this step.
4. Acetyl-[acyl-carrier protein] + Malonyl-[acyl-carrier protein] => Acetoacetyl-[acp]. Reaction R04355 (LV28_09855), as in step 1 of module M00083.
Alternative to steps 3-4: Acetyl-CoA + Malonyl-[acyl-carrier protein] => Acetoacetyl-[acp]. Acetyl-CoA + Malonyl-[acyl-carrier protein] <=> Acetoacetyl-[acp] + CoA + CO2 (R10707, EC 2.3.1.180). Catalysed by 3-oxoacyl-[acyl-carrier-protein] synthase III: LV28_09875, LV28_13445, LV28_13455.

Further reactions
Hexadecanoic acid => Palmitoyl-CoA. ATP + Hexadecanoic acid + CoA <=> AMP + Palmitoyl-CoA + Diphosphate (R01280, EC 6.2.1.3). Catalysed by long-chain-fatty-acid---CoA ligase: LV28_03545, LV28_05050, LV28_07335, LV28_09120, LV28_11995.
Acyl-[acyl-carrier protein] + Malonyl-[acyl-carrier protein] => 3-Oxoacyl-[acyl-carrier protein]. Acyl-[acyl-carrier protein] + Malonyl-[acyl-carrier protein] <=> 3-Oxoacyl-[acyl-carrier protein] + CO2 + Acyl-carrier protein (R02768, EC 2.3.1.179). Catalysed by 3-oxoacyl-[acyl-carrier-protein] synthase II: LV28_09855.
3-Oxoacyl-[acyl-carrier protein] <=> (3R)-3-Hydroxyacyl-[acyl-carrier protein]. (3R)-3-Hydroxyacyl-[acyl-carrier protein] + NADP+ <=> 3-Oxoacyl-[acyl-carrier protein] + NADPH + H+ (R02767, EC 1.1.1.100). Catalysed by 3-oxoacyl-[acyl-carrier protein] reductase: LV28_00355, fabG, LV28_05315, LV28_08390, LV28_08965, LV28_09480, LV28_12065.
(3R)-3-Hydroxyacyl-[acyl-carrier protein] <=> trans-2,3-Dehydroacyl-[acyl-carrier protein]. (3R)-3-Hydroxyacyl-[acyl-carrier protein] <=> trans-2,3-Dehydroacyl-[acyl-carrier protein] + H2O (R10208, EC 4.2.1.59). Catalysed by 3-hydroxyacyl-[acyl-carrier-protein] dehydratase: fabZ.
trans-2,3-Dehydroacyl-[acyl-carrier protein] <=> Acyl-[acyl-carrier protein]. Acyl-[acyl-carrier protein] + NAD+ <=> trans-2,3-Dehydroacyl-[acyl-carrier protein] + NADH + H+ (R01403, EC 1.3.1.9). Catalysed by enoyl-[acyl-carrier protein] reductase / trans-2-enoyl-CoA reductase (NAD+): LV28_07365.
Hexadecanoyl-[acp] + Malonyl-[acyl-carrier protein] => 3-Oxostearoyl-[acp]. Hexadecanoyl-[acp] + Malonyl-[acyl-carrier protein] <=> 3-Oxostearoyl-[acp] + Acyl-carrier protein + CO2 (R07762, EC 2.3.1.179). Catalysed by 3-oxoacyl-[acyl-carrier-protein] synthase II: LV28_09855.
3-Oxostearoyl-[acp] <=> (3R)-3-Hydroxyoctadecanoyl-[acyl-carrier protein]. 3-Oxostearoyl-[acp] + NADPH + H+ <=> (3R)-3-Hydroxyoctadecanoyl-[acyl-carrier protein] + NADP+ (R07763, EC 1.1.1.100). Catalysed by 3-oxoacyl-[acyl-carrier protein] reductase: LV28_00355, fabG, LV28_05315, LV28_08390, LV28_08965, LV28_09480, LV28_12065.
(3R)-3-Hydroxyoctadecanoyl-[acyl-carrier protein] <=> (2E)-Octadecenoyl-[acp]. (3R)-3-Hydroxyoctadecanoyl-[acyl-carrier protein] <=> (2E)-Octadecenoyl-[acp] + H2O (R07764, EC 2.3.1.-, 4.2.1.-). Catalysed by 3-hydroxyacyl-[acyl-carrier-protein] dehydratase: fabZ.
Long-chain fatty acid => Long-chain acyl-CoA. ATP + Long-chain fatty acid + CoA <=> AMP + Diphosphate + Long-chain acyl-CoA (R00390, EC 6.2.1.3). Catalysed by long-chain-fatty-acid---CoA ligase: LV28_03545, LV28_05050, LV28_07335, LV28_09120, LV28_11995.

Other genes on the map
LV28_09860: acyl carrier protein [K02078]
LV28_13450: acyl carrier protein [K02078]

Modules complete in this genome
beta-Oxidation, acyl-CoA synthesis (M00086)
Fatty acid biosynthesis, initiation (M00082)
Fatty acid biosynthesis, elongation (M00083)
